One subsystem of Path2Models BMID000000141428, a genome-scale metabolic model of Bordetella pertussis (strain Tohama I / ATCC BAA-589 / NCTC 13251): 6 reactions and 16 genes.
The model assigns no subsystems; reactions are grouped by the KEGG pathway of their KEGG reaction, so a group may be only a fragment of its pathway. Arrows are two-way because the pipeline did not curate directions.

- H2O + NAD(+) + L-glutamate <=> H(+) + NADH(2-) + NH4(+) + 2-oxoglutarate in the intracellular. L-glutamate:NAD+ oxidoreductase (deaminating) (EC 1.4.1.2, 1.4.1.3, 1.4.1.4), encoded by BP1857 or BP0368 or BP1185 or BP3753 or BP3754.
- CO(2) + ammonioacetaldehyde + succinate(2-) + HSO(3)(-) <=> 2-oxoglutarate + taurine + dioxygen in the intracellular. Taurine, 2-oxoglutarate:O2 oxidoreductase (sulfite-forming) (EC 1.14.11.17), encoded by BP3856 or MetaCyc_BP3455_MONOMER.
- pyruvate + taurine <=> L-alanine zwitterion + sulfoacetaldehyde in the intracellular. taurine:pyruvate aminotransferase (EC 2.6.1.77), encoded by BP0721.
- taurine + (5-L-Glutamyl)-peptide <=> a peptide + 5-Glutamyl-taurine in the intracellular. (5-L-glutamyl)-peptide:taurine 5-glutamyltransferase (EC 2.3.2.2), encoded by BP0252 or BP2693 or BP3052 or BP3107.
- CoA + acetyl phosphate(2-) <=> acetyl-CoA(4-) + phosphate in the intracellular. acetyl-CoA:phosphate acetyltransferase (EC 2.3.1.8), encoded by BP1004 or MetaCyc_BP1004_MONOMER.
- acetyl phosphate(2-) + ADP <=> acetate + ATP in the intracellular. ATP:acetate phosphotransferase (EC 2.7.2.1, 2.7.2.15), encoded by BP1003 or MetaCyc_BP1003_MONOMER.

Genes: BP1857, BP0368, BP1185, BP3753, BP3754, BP3856, MetaCyc_BP3455_MONOMER, BP1004, MetaCyc_BP1004_MONOMER, BP0721, BP0252, BP2693, BP3052, BP3107, BP1003, MetaCyc_BP1003_MONOMER

Subsystem: Taurine and hypotaurine metabolism